Automatically generated model for Zebrafish-Full-het - Zebrafish-Full-het (SimonLammmm/ad-pd-retinoid): Alanine and Aspartate Metabolism
Organism: an organism or community that the file does not name
5 reactions.
The model file names no subsystems; reactions are grouped by the subsystem or pathway that their identifiers have in BiGG, VMH, KEGG or MetaCyc, so a group may be only a fragment of its pathway.

- 2-Oxoglutarate + L-Alanine <-> Pyruvate + L-Glutamate in the cytoplasm. L-Alanine:2-oxoglutarate aminotransferase [cytosol] (EC 2.6.1.2), no gene assigned.
- 2-Oxoglutarate + L-Aspartate <-> L-Glutamate + Oxaloacetate in the mitochondrial matrix. L-Aspartate:2-oxoglutarate aminotransferase [mitochondria] (EC 2.6.1.1), no gene assigned.
- ATP + Ammonia + L-Aspartate -> Diphosphate + AMP + L-Asparagine in the cytoplasm. L-aspartate:ammonia ligase (AMP-forming) [cytosol] (EC 6.3.5.4), no gene assigned.
- H2O + L-Asparagine -> Ammonia + L-Aspartate in the cytoplasm. L-Asparagine amidohydrolase [plasma membrane] (EC 3.5.1.1), no gene assigned.
- H2O + ATP + L-Aspartate + L-Glutamine -> Diphosphate + AMP + L-Glutamate + L-Asparagine in the cytoplasm. L-aspartate:L-glutamine amido-ligase (AMP-forming) [cytosol] (EC 6.3.5.4), no gene assigned.